Inorganic Ion Transport and Metabolism in Salmonella enterica subsp. enterica serovar Typhimurium str. LT2
Subsystem of salmonella_fbc (opencobra/cobrapy), a genome-scale metabolic model of Salmonella enterica subsp. enterica serovar Typhimurium str. LT2. It holds 91 reactions and 71 genes.

1. aerobactin reductase
   Flavin-adenine-dinucleotide-reduced + 2 Aerobactin → 2 H + 2 Fe2 + Flavin-adenine-dinucleotide-oxidized + 2 aerobactin-minus-Fe3  (cytoplasm)

2. aerobactin secretion to periplasm
   aerobactin-minus-Fe3 [cytoplasm] + H [periplasm] → H [cytoplasm] + aerobactin-minus-Fe3 [periplasm]

3. aerobactin reductase
   2 Aerobactin + Reduced-FMN → 2 H + 2 aerobactin-minus-Fe3 + FMN + 2 Fe2  (cytoplasm)

4. aerobactin reductase
   Reduced-riboflavin + 2 Aerobactin → 2 aerobactin-minus-Fe3 + 2 H + Riboflavin + 2 Fe2  (cytoplasm)

5. aerobactin Fe loading reaction spontaneous
   aerobactin-minus-Fe3 + Fe3 → Aerobactin  (extracellular)
   Genes: none (spontaneous)

6. calcium Ca2 transport out via proton antiport periplasm
   Calcium [cytoplasm] + H [periplasm] → Calcium [periplasm] + H [cytoplasm]
   Genes: chaA

7. calcium sodium antiporter 11
   Sodium [periplasm] + Calcium [cytoplasm] ⇌ Calcium [periplasm] + Sodium [cytoplasm]
   Genes: yrbG

8. chloride transport out via proton antiport 21  periplasm
   2 Chloride [periplasm] + H [cytoplasm] → H [periplasm] + 2 Chloride [cytoplasm]
   Genes: yadQ or STM1490

9. Cobalt Co2 ABC transporter periplasm
   Co2 [cytoplasm] + H2O [cytoplasm] + ATP [cytoplasm] → H [cytoplasm] + Phosphate [cytoplasm] + ADP [cytoplasm] + Co2 [periplasm]
   Genes: zntA

10. cobalt Co2 transport out via proton antiport periplasm
   H [periplasm] + Co2 [cytoplasm] → Co2 [periplasm] + H [cytoplasm]
   Genes: yiiP or ybgR

11. cobalt transport in via permease no H
   Co2 [periplasm] → Co2 [cytoplasm]
   Genes: ygiE or corA

12. coprogen Fe III  reductase
   Flavin-adenine-dinucleotide-reduced + 2 coprogen → 2 H + 2 Fe2 + Flavin-adenine-dinucleotide-oxidized + 2 coprogen-unloaded-no-Fe-III-  (cytoplasm)

13. coprogen unloaded secretion
   coprogen-unloaded-no-Fe-III- [cytoplasm] + H [periplasm] → H [cytoplasm] + coprogen-unloaded-no-Fe-III- [periplasm]

14. coprogen unloaded secretion extracellular
   H [periplasm] + coprogen-unloaded-no-Fe-III- [periplasm] → coprogen-unloaded-no-Fe-III- [extracellular] + H [cytoplasm]

15. coprogen Fe loading reaction spontaneaous
   coprogen-unloaded-no-Fe-III- + Fe3 → coprogen  (extracellular)
   Genes: none (spontaneous)

16. coprogen Fe III  reductase
   2 coprogen + Reduced-FMN → 2 H + FMN + 2 coprogen-unloaded-no-Fe-III- + 2 Fe2  (cytoplasm)

17. coprogen Fe III  reductase
   Reduced-riboflavin + 2 coprogen → 2 H + Riboflavin + 2 Fe2 + 2 coprogen-unloaded-no-Fe-III-  (cytoplasm)

18. Copper Cu 1 ABC transporter periplasm, EC 3.6.3.54
   Cu [cytoplasm] + ATP [cytoplasm] + H2O [cytoplasm] → H [cytoplasm] + Cu [periplasm] + ADP [cytoplasm] + Phosphate [cytoplasm]
   Genes: copA

19. Cuprous Oxidase Cu1, EC 1.16.3
   4 Cu + 4 H + O2 → 2 H2O + 4 Cu2  (periplasm)
   Genes: cueO

20. copper transport in via permease no H
   Cu2 [periplasm] → Cu2 [cytoplasm]
   Genes: ygiE

21. Copper Cu2 ABC transporter periplasm, EC 3.6.3, 3.6.3.4
   ATP [cytoplasm] + Cu2 [cytoplasm] + H2O [cytoplasm] → H [cytoplasm] + Phosphate [cytoplasm] + Cu2 [periplasm] + ADP [cytoplasm]
   Genes: zntA

22. Gold Au 1 ABC transporter periplasm
   ATP [cytoplasm] + Gold-Au [cytoplasm] + H2O [cytoplasm] → H [cytoplasm] + Phosphate [cytoplasm] + ADP [cytoplasm] + Gold-Au [periplasm]
   Genes: STM0353

23. Cyanide sulfurtransferase periplasmic, EC 2.8.1.1
   Hydrogen-cyanide + Thiosulfate → Thiocyanate + H + Sulfite  (periplasm)
   Genes: pspE

24. iron II transport in via proton symport periplasm
   Fe2 [periplasm] + H [periplasm] → Fe2 [cytoplasm] + H [cytoplasm]
   Genes: mntH

25. iron 2 transport in via permease no H
   Fe2 [periplasm] → Fe2 [cytoplasm]
   Genes: ygiE

26. ferric 2 3 dihydroxybenzoylserine transport via ABC system periplasm
   H2O [cytoplasm] + ferric-2-3-dihydroxybenzoylserine [periplasm] + ATP [cytoplasm] → H [cytoplasm] + ADP [cytoplasm] + Phosphate [cytoplasm] + ferric-2-3-dihydroxybenzoylserine [cytoplasm]
   Genes: fepB and fepC and fepD and fepG

27. release of Fe III from ferric 2 3 dihydroxybenzoylserine
   ferric-2-3-dihydroxybenzoylserine → 2-3-dihydroxybenzoylserine + Fe3  (cytoplasm)

28. Fe III hydroxamate reductase
   Flavin-adenine-dinucleotide-reduced + 2 Fe-III-hydroxamate → 2 H + 2 Fe-III-hydoxamate-unloaded + Flavin-adenine-dinucleotide-oxidized + 2 Fe2  (cytoplasm)

29. Fe III hydroxamate unloaded secretion
   H [periplasm] + Fe-III-hydoxamate-unloaded [cytoplasm] → H [cytoplasm] + Fe-III-hydoxamate-unloaded [periplasm]

30. Fe III hydroxamate unloaded secretion extracellular
   Fe-III-hydoxamate-unloaded [periplasm] + H [periplasm] → H [cytoplasm] + Fe-III-hydoxamate-unloaded [extracellular]

31. Fe III hydroxamate Fe loading reaction spontaneaous
   Fe-III-hydoxamate-unloaded + Fe3 → Fe-III-hydroxamate  (extracellular)
   Genes: none (spontaneous)

32. Fe III hydroxamate reductase
   2 Fe-III-hydroxamate + Reduced-FMN → 2 H + 2 Fe-III-hydoxamate-unloaded + FMN + 2 Fe2  (cytoplasm)

33. Fe III hydroxamate reductase
   2 Fe-III-hydroxamate + Reduced-riboflavin → 2 H + 2 Fe-III-hydoxamate-unloaded + Riboflavin + 2 Fe2  (cytoplasm)

34. ferrichrome transport via ABC system periplasm, EC 3.6.3.34
   ATP [cytoplasm] + H2O [cytoplasm] + Ferrichrome [periplasm] → H [cytoplasm] + Ferrichrome [cytoplasm] + Phosphate [cytoplasm] + ADP [cytoplasm]
   Genes: fhuB and fhuC and fhuD

35. Ferrichrome reductase
   Flavin-adenine-dinucleotide-reduced + 2 Ferrichrome → 2 H + 2 Ferrichrome-minus-Fe-III + Flavin-adenine-dinucleotide-oxidized + 2 Fe2  (cytoplasm)

36. ferrichrome minus Fe secretion to periplasm
   H [periplasm] + Ferrichrome-minus-Fe-III [cytoplasm] → Ferrichrome-minus-Fe-III [periplasm] + H [cytoplasm]

37. ferrichrome minus Fe secretion to extracellular
   Ferrichrome-minus-Fe-III [periplasm] + H [periplasm] → Ferrichrome-minus-Fe-III [extracellular] + H [cytoplasm]

38. ferrichrome Fe III loading reaction spontaneous
   Fe3 + Ferrichrome-minus-Fe-III → Ferrichrome  (extracellular)
   Genes: none (spontaneous)

39. Ferrichrome reductase
   2 Ferrichrome + Reduced-FMN → 2 H + 2 Ferrichrome-minus-Fe-III + FMN + 2 Fe2  (cytoplasm)

40. Ferrichrome reductase
   2 Ferrichrome + Reduced-riboflavin → 2 H + 2 Ferrichrome-minus-Fe-III + Riboflavin + 2 Fe2  (cytoplasm)

41. Fe enterobactin transport via ABC system periplasm, EC 3.6.3.34
   ATP [cytoplasm] + H2O [cytoplasm] + Fe-enterobactin [periplasm] → H [cytoplasm] + Fe-enterobactin [cytoplasm] + Phosphate [cytoplasm] + ADP [cytoplasm]
   Genes: fepB and fepC and fepD and fepG

42. enterobactin Fe III binding spontaneous
   Enterochelin + Fe3 → Fe-enterobactin  (extracellular)
   Genes: none (spontaneous)

43. ferroxamine minus Fe3 secretion to periplasm
   ferroxamine-minus-Fe-3 [cytoplasm] + H [periplasm] → H [cytoplasm] + ferroxamine-minus-Fe-3 [periplasm]

44. ferroxamine minus Fe3 secretion to extracellular
   ferroxamine-minus-Fe-3 [periplasm] + H [periplasm] → ferroxamine-minus-Fe-3 [extracellular] + H [cytoplasm]

45. ferroxamine Fe3 loading reaction spontaneous
   ferroxamine-minus-Fe-3 + Fe3 → ferroxamine  (extracellular)
   Genes: none (spontaneous)

46. ferroxamine transport via ABC system periplasm
   ATP [cytoplasm] + H2O [cytoplasm] + ferroxamine [periplasm] → H [cytoplasm] + ADP [cytoplasm] + Phosphate [cytoplasm] + ferroxamine [cytoplasm]
   Genes: fhuB and fhuC and fhuD

47. ferroxidase, EC 1.16.3.1
   4 H + 4 Fe2 + O2 → 2 H2O + 4 Fe3  (periplasm)
   Genes: cueO

48. Hydrogen sulfide oxidation
   2 O2 + Hydrogen-sulfide → 2 H + Sulfate  (cytoplasm)

49. Mercury Hg2 ABC transporter periplasm
   ATP [cytoplasm] + Hg2 [cytoplasm] + H2O [cytoplasm] → H [cytoplasm] + Hg2 [periplasm] + ADP [cytoplasm] + Phosphate [cytoplasm]
   Genes: zntA

50. magnesium Mg2 transport inout via proton antiport periplasm
   2 H [cytoplasm] + magnesium [periplasm] ⇌ 2 H [periplasm] + magnesium [cytoplasm]

51. magnesium 2 transport in via diffusion
   magnesium [periplasm] → magnesium [cytoplasm]
   Genes: corA

52. molybdate transport via ABC system periplasm, EC 3.6.3.29
   ATP [cytoplasm] + Molybdate-MoO4 [periplasm] + H2O [cytoplasm] → H [cytoplasm] + Phosphate [cytoplasm] + ADP [cytoplasm] + Molybdate-MoO4 [cytoplasm]
   Genes: (cysA and cysP and cysU and cysW) or (modA and modB and modC) or (cysA and cysU and cysW and sbp)

53. nitrious oxide transport diffusion
   Nitrous-oxide [periplasm] ⇌ Nitrous-oxide [cytoplasm]
   Genes: none (spontaneous)

54. sodium proton antiporter HNA is 15  periplasm
   2 Sodium [cytoplasm] + 3 H [periplasm] → 3 H [cytoplasm] + 2 Sodium [periplasm]
   Genes: nhaB

55. sodium proton antiporter HNA is 2  periplasm
   Sodium [cytoplasm] + 2 H [periplasm] → 2 H [cytoplasm] + Sodium [periplasm]
   Genes: nhaA

56. ammonia reversible transport periplasm
   Ammonium [periplasm] ⇌ Ammonium [cytoplasm]
   Genes: amtB (can also be spontaneous)

57. NO transport diffusion
   Nitric-oxide [periplasm] ⇌ Nitric-oxide [cytoplasm]
   Genes: none (spontaneous)

58. o2 transport via diffusion periplasm
   O2 [periplasm] ⇌ O2 [cytoplasm]
   Genes: none (spontaneous)

59. phosphate reversible transport via symport periplasm
   Phosphate [periplasm] + H [periplasm] ⇌ Phosphate [cytoplasm] + H [cytoplasm]
   Genes: pitA

60. phosphate transport via ABC system uptake periplasm, EC 3.6.3.27
   ATP [cytoplasm] + Phosphate [periplasm] + H2O [cytoplasm] → H [cytoplasm] + ADP [cytoplasm] + 2 Phosphate [cytoplasm]
   Genes: pstA and pstB and pstC and pstS

61. SO2 transport via diffusion periplasm
   sulfur-dioxide [periplasm] ⇌ sulfur-dioxide [cytoplasm]
   Genes: none (spontaneous)

62. sulfate transport via ABC system periplasm, EC 3.6.3.25
   ATP [cytoplasm] + H2O [cytoplasm] + Sulfate [periplasm] → H [cytoplasm] + Phosphate [cytoplasm] + Sulfate [cytoplasm] + ADP [cytoplasm]
   Genes: (cysA and cysU and cysW and sbp) or (modA and modB and modC) or (cysA and cysP and cysU and cysW)

63. thiosulfate transport via ABC system periplasm, EC 3.6.3.25
   Thiosulfate [periplasm] + ATP [cytoplasm] + H2O [cytoplasm] → H [cytoplasm] + ADP [cytoplasm] + Phosphate [cytoplasm] + Thiosulfate [cytoplasm]
   Genes: (cysA and cysP and cysU and cysW) or (cysA and cysU and cysW and sbp)

64. tungstate transport via ABC system periplasm, EC 3.6.3.55
   tungstate [periplasm] + H2O [cytoplasm] + ATP [cytoplasm] → H [cytoplasm] + ADP [cytoplasm] + tungstate [cytoplasm] + Phosphate [cytoplasm]
   Genes: modA and modB and modC

65. cobalt II transport via ABC system periplasm I
   ATP [cytoplasm] + H2O [cytoplasm] + Co2 [periplasm] → Co2 [cytoplasm] + ADP [cytoplasm] + Phosphate [cytoplasm] + H [cytoplasm]
   Genes: cbiM and cbiN and cboQ and cbiO

66. cobalt II transport via ABC system periplasm II
   Co2 [periplasm] ⇌ Co2 [cytoplasm]
   Genes: cbiM and cbiN

67. Salmochelin S4 Fe III transport via ABC system periplasm
   ATP [cytoplasm] + H2O [cytoplasm] + Salmochelin-S4-Fe-III [periplasm] → H [cytoplasm] + Phosphate [cytoplasm] + ADP [cytoplasm] + Salmochelin-S4-Fe-III [cytoplasm]
   Genes: fepB and fepC and fepD and fepG

68. Salmochelin S4 transport secretion periplasm
   H [periplasm] + Salmochelin-S4 [periplasm] → Salmochelin-S4 [extracellular] + H [cytoplasm]

69. Salmochelin S4 Fe III binding spontaneous
   Salmochelin-S4 + Fe3 → Salmochelin-S4-Fe-III  (extracellular)
   Genes: none (spontaneous)

70. iron II transport via ABC system periplasm
   ATP [cytoplasm] + Fe2 [periplasm] + H2O [cytoplasm] → H [cytoplasm] + Phosphate [cytoplasm] + ADP [cytoplasm] + Fe2 [cytoplasm]
   Genes: feoB or (sitA and sitB and sitC and sitD)

71. Magnesium Mg2 ABC transporter ubtake periplasm, EC 3.6.3.2
   ATP [cytoplasm] + magnesium [periplasm] + H2O [cytoplasm] → H [cytoplasm] + magnesium [cytoplasm] + Phosphate [cytoplasm] + ADP [cytoplasm]
   Genes: mgtA or mgtB

72. sodium transport out via proton antiport cytoplasm to periplasm
   Sodium [cytoplasm] + H [periplasm] → H [cytoplasm] + Sodium [periplasm]
   Genes: mdfA or chaA or STM1556

73. Cadmium Cd2 ABC transporter periplasm, EC 3.6.3.3, 3.6.3.46
   ATP [cytoplasm] + Cadmium [cytoplasm] + H2O [cytoplasm] → H [cytoplasm] + Phosphate [cytoplasm] + Cadmium [periplasm] + ADP [cytoplasm]
   Genes: zntA

74. cadmium 2 transport in via permease no H
   Cadmium [periplasm] → Cadmium [cytoplasm]
   Genes: ygiE

75. cadmium Cd2 transport out via proton antiport periplasm
   Cadmium [cytoplasm] + H [periplasm] → Cadmium [periplasm] + H [cytoplasm]
   Genes: ybgR or yiiP

76. Potassium ABC transporter periplasm, EC 3.6.3.10, 3.6.3.12
   potassium [periplasm] + ATP [cytoplasm] + H2O [cytoplasm] → H [cytoplasm] + potassium [cytoplasm] + Phosphate [cytoplasm] + ADP [cytoplasm]
   Genes: kdpA and kdpB and kdpC

77. potassium transport out via proton antiport periplasm
   potassium [cytoplasm] + H [periplasm] → H [cytoplasm] + potassium [periplasm]
   Genes: kefB or kefC or chaA or mdfA

78. potassium transport in via proton symport periplasm
   H [periplasm] + potassium [periplasm] → H [cytoplasm] + potassium [cytoplasm]
   Genes: kup or (sapD and trkA and trkH)

79. manganese Mn2 transport out via proton antiport periplasm
   Mn2 [cytoplasm] + H [periplasm] → Mn2 [periplasm] + H [cytoplasm]
   Genes: yiiP or ybgR

80. manganese transport in via permease no H
   Mn2 [periplasm] → Mn2 [cytoplasm]
   Genes: ygiE

81. Manganese Mn2 transport via ABC system periplasm
   ATP [cytoplasm] + Mn2 [periplasm] + H2O [cytoplasm] → H [cytoplasm] + Mn2 [cytoplasm] + ADP [cytoplasm] + Phosphate [cytoplasm]
   Genes: sitA and sitB and sitC and sitD

82. Nickle Ni2 ABC transporter periplasm, EC 3.6.3.24
   ATP [cytoplasm] + H2O [cytoplasm] + nickel [cytoplasm] → H [cytoplasm] + Phosphate [cytoplasm] + ADP [cytoplasm] + nickel [periplasm]
   Genes: zntA

83. nickel transport via ABC system uptake periplasm, EC 3.6.3.24
   ATP [cytoplasm] + nickel [periplasm] + H2O [cytoplasm] → H [cytoplasm] + ADP [cytoplasm] + Phosphate [cytoplasm] + nickel [cytoplasm]
   Genes: mgtA or (STM1255 and STM1256 and STM1257 and STM1258 and STM1259)

84. nickle Ni2 transport out via proton antiport periplasm
   nickel [cytoplasm] + H [periplasm] → H [cytoplasm] + nickel [periplasm]
   Genes: yiiP or ybgR

85. nickel 2 transport in via permease no H
   nickel [periplasm] → nickel [cytoplasm]
   Genes: corA or nxiA

86. nitrite transport in via proton symport reversible periplasm
   Nitrite [periplasm] + H [periplasm] ⇌ H [cytoplasm] + Nitrite [cytoplasm]
   Genes: narK or nirC

87. nitrate transport in via nitrite antiport periplasm
   Nitrate [periplasm] + Nitrite [cytoplasm] → Nitrate [cytoplasm] + Nitrite [periplasm]
   Genes: narK or narU

88. Zinc Zn2 ABC transporter periplasm, EC 3.6.3.5
   ATP [cytoplasm] + Zinc [cytoplasm] + H2O [cytoplasm] → H [cytoplasm] + Phosphate [cytoplasm] + ADP [cytoplasm] + Zinc [periplasm]
   Genes: zntA

89. zinc transport in via permease no H
   Zinc [periplasm] → Zinc [cytoplasm]
   Genes: ygiE

90. zinc Zn2 transport out via proton antiport periplasm
   Zinc [cytoplasm] + H [periplasm] → H [cytoplasm] + Zinc [periplasm]
   Genes: ybgR or yiiP

91. zinc Zn2 transport via ABC system periplasm, EC 3.6.3.5
   ATP [cytoplasm] + H2O [cytoplasm] + Zinc [periplasm] → H [cytoplasm] + Phosphate [cytoplasm] + ADP [cytoplasm] + Zinc [cytoplasm]
   Genes: znuA and znuB and znuC